One subsystem of Path2Models BMID000000142271, a genome-scale metabolic model of Bartonella vinsonii subsp. berkhoffii (strain Winnie): 1 reaction and 2 genes.
The model assigns no subsystems; reactions are grouped by the KEGG pathway of their KEGG reaction, so a group may be only a fragment of its pathway. Arrows are two-way because the pipeline did not curate directions.

reaction | equation | compartment | EC | gene rule | PMID
L-glutamate:NAD+ oxidoreductase (deaminating) | H2O + NAD(+) + L-glutamate ⇌ H(+) + NADH(2-) + NH4(+) + 2-oxoglutarate | intracellular | 1.4.1.2, 1.4.1.3, 1.4.1.4 | BVwin_14550 or BVwin_09960 | -

Subsystem: Taurine and hypotaurine metabolism